One subsystem of AGORA 1.03 Coprococcus comes ATCC 27758, a genome-scale metabolic model of Coprococcus comes ATCC 27758: 165 reactions and 20 genes (part 2 of 2).

81. Lysophospholipase L1 (2-acylglycerophosphotidate, n-C12:0)
   1-acyl-sn-glycerol 3-phosphate(2-) + H2O -> laurate + Glycerol 3-phosphate + H+  (cytosol)
   Genes: 470146.3.peg.2053

82. glycerol-3-phosphate acyltransferase (C14:0), EC 2.3.1.15
   Glycerol 3-phosphate + Myristoyl-ACP (n-C14:0ACP) -> 1-tetradecanoyl-sn-glycerol 3-phosphate + acyl carrier protein  (cytosol)
   Genes: 470146.3.peg.1682 and 470146.3.peg.1683 and 470146.3.peg.2937

83. 1-tetradecanoyl-sn-glycerol 3-phosphate O-acyltransferase (n-C14:0), EC 2.3.1.51
   1-tetradecanoyl-sn-glycerol 3-phosphate + Myristoyl-ACP (n-C14:0ACP) -> acyl carrier protein + 1,2-ditetradecanoyl-sn-glycerol 3-phosphate  (cytosol)
   Genes: 470146.3.peg.1333 or 470146.3.peg.239

84. Lysophospholipase L1 (2-acylglycerophosphotidate, n-C14:0)
   1-tetradecanoyl-sn-glycerol 3-phosphate + H2O -> Glycerol 3-phosphate + H+ + tetradecanoate (n-C14:0)  (cytosol)
   Genes: 470146.3.peg.2053

85. glycerol-3-phosphate acyltransferase (C14:1), EC 2.3.1.15
   Glycerol 3-phosphate + cis-tetradec-7-enoyl-[acyl-carrier protein] (n-C14:1) -> 1-tetradec-7-enoyl-sn-glycerol 3-phosphate + acyl carrier protein  (cytosol)
   Genes: 470146.3.peg.1682 and 470146.3.peg.1683 and 470146.3.peg.2937

86. 1-tetradec-7-enoyl-sn-glycerol 3-phosphate O-acyltransferase (n-C14:1), EC 2.3.1.51
   1-tetradec-7-enoyl-sn-glycerol 3-phosphate + cis-tetradec-7-enoyl-[acyl-carrier protein] (n-C14:1) -> acyl carrier protein + 1,2-ditetradec-7-enoyl-sn-glycerol 3-phosphate  (cytosol)
   Genes: 470146.3.peg.1333 or 470146.3.peg.239

87. CDP-diacylglycerol synthetase (n-C14:1), EC 2.7.7.41
   CTP + H+ + 1,2-ditetradec-7-enoyl-sn-glycerol 3-phosphate -> CDP-1,2-ditetradec-7-enoylglycerol + Diphosphate  (cytosol)
   Genes: 470146.3.peg.1753

88. Phosphatidylglycerol synthase (n-C14:1)
   CDP-1,2-ditetradec-7-enoylglycerol + Glycerol 3-phosphate -> CMP + H+ + Phosphatidylglycerophosphate (ditetradec-7-enoyl, n-C14:1)  (cytosol)
   Genes: 470146.3.peg.3028

89. Phosphatidylserine syntase (n-C14:1)
   CDP-1,2-ditetradec-7-enoylglycerol + L-serine -> CMP + H+ + phosphatidylserine (ditetradec-7-enoyl, n-C14:1)  (cytosol)
   Genes: 470146.3.peg.1884

90. Phosphatidylserine decarboxylase (n-C14:1)
   H+ + phosphatidylserine (ditetradec-7-enoyl, n-C14:1) -> CO2 + phosphatidylethanolamine (ditetradec-7-enoyl, n-C14:1)  (cytosol)
   Genes: 470146.3.peg.1885

91. Lysophospholipase L1 (2-acylglycerophosphotidate, n-C14:1)
   1-tetradec-7-enoyl-sn-glycerol 3-phosphate + H2O -> Glycerol 3-phosphate + H+ + tetradecenoate (n-C14:1)  (cytosol)
   Genes: 470146.3.peg.2053

92. glycerol-3-phosphate acyltransferase (C16:0), EC 2.3.1.15
   Glycerol 3-phosphate + Palmitoyl-ACP (n-C16:0ACP) -> 1-hexadecanoyl-sn-glycerol 3-phosphate + acyl carrier protein  (cytosol)
   Genes: 470146.3.peg.1682 and 470146.3.peg.1683 and 470146.3.peg.2937

93. 1-hexadecanoyl-sn-glycerol 3-phosphate O-acyltransferase (n-C16:0), EC 2.3.1.51
   1-hexadecanoyl-sn-glycerol 3-phosphate + Palmitoyl-ACP (n-C16:0ACP) -> acyl carrier protein + 1,2-dihexadecanoyl-sn-glycerol 3-phosphate  (cytosol)
   Genes: 470146.3.peg.1333 or 470146.3.peg.239

94. Lysophospholipase L1 (2-acylglycerophosphotidate, n-C16:0)
   1-hexadecanoyl-sn-glycerol 3-phosphate + H2O -> Glycerol 3-phosphate + H+ + Hexadecanoate (n-C16:0)  (cytosol)
   Genes: 470146.3.peg.2053

95. glycerol-3-phosphate acyltransferase (C16:1), EC 2.3.1.15
   Glycerol 3-phosphate + cis-hexadec-9-enoyl-[acyl-carrier protein] (n-C16:1) -> 1-hexadec-9-enoyl-sn-glycerol 3-phosphate + acyl carrier protein  (cytosol)
   Genes: 470146.3.peg.1682 and 470146.3.peg.1683 and 470146.3.peg.2937

96. 1-hexadec-7-enoyl-sn-glycerol 3-phosphate O-acyltransferase (n-C16:1), EC 2.3.1.51
   1-hexadec-9-enoyl-sn-glycerol 3-phosphate + cis-hexadec-9-enoyl-[acyl-carrier protein] (n-C16:1) -> acyl carrier protein + 1,2-dihexadec-9-enoyl-sn-glycerol 3-phosphate  (cytosol)
   Genes: 470146.3.peg.1333 or 470146.3.peg.239

97. CDP-diacylglycerol synthetase (n-C16:1), EC 2.7.7.41
   CTP + H+ + 1,2-dihexadec-9-enoyl-sn-glycerol 3-phosphate -> CDP-1,2-dihexadec-9-enoylglycerol + Diphosphate  (cytosol)
   Genes: 470146.3.peg.1753

98. Phosphatidylglycerol synthase (n-C16:1), EC 2.7.8.5
   CDP-1,2-dihexadec-9-enoylglycerol + Glycerol 3-phosphate -> CMP + H+ + Phosphatidylglycerophosphate (dihexadec-9-enoyl, n-C16:1)  (cytosol)
   Genes: 470146.3.peg.3028

99. Phosphatidylserine syntase (n-C16:1), EC 2.7.8.8
   CDP-1,2-dihexadec-9-enoylglycerol + L-serine -> CMP + H+ + phosphatidylserine (dihexadec-9-enoyl, n-C16:1)  (cytosol)
   Genes: 470146.3.peg.1884

100. Phosphatidylserine decarboxylase (n-C16:1), EC 4.1.1.65
   H+ + phosphatidylserine (dihexadec-9-enoyl, n-C16:1) -> CO2 + phosphatidylethanolamine (dihexadec-9enoyl, n-C16:1)  (cytosol)
   Genes: 470146.3.peg.1885

101. Lysophospholipase L1 (2-acylglycerophosphotidate, n-C16:1)
   1-hexadec-9-enoyl-sn-glycerol 3-phosphate + H2O -> Glycerol 3-phosphate + H+ + Hexadecenoate (n-C16:1)  (cytosol)
   Genes: 470146.3.peg.2053

102. glycerol-3-phosphate acyltransferase (C18:0), EC 2.3.1.15
   Glycerol 3-phosphate + Octadecanoyl-ACP (n-C18:0ACP) -> 1-octadecanoyl-sn-glycerol 3-phosphate + acyl carrier protein  (cytosol)
   Genes: 470146.3.peg.1682 and 470146.3.peg.1683 and 470146.3.peg.2937

103. 1-octadecanoyl-sn-glycerol 3-phosphate O-acyltransferase (n-C18:0), EC 2.3.1.51
   1-octadecanoyl-sn-glycerol 3-phosphate + Octadecanoyl-ACP (n-C18:0ACP) -> acyl carrier protein + 1,2-dioctadecanoyl-sn-glycerol 3-phosphate  (cytosol)
   Genes: 470146.3.peg.1333 or 470146.3.peg.239

104. Lysophospholipase L1 (2-acylglycerophosphotidate, n-C18:0)
   1-octadecanoyl-sn-glycerol 3-phosphate + H2O -> Glycerol 3-phosphate + H+ + octadecanoate (n-C18:0)  (cytosol)
   Genes: 470146.3.peg.2053

105. glycerol-3-phosphate acyltransferase (C18:1), EC 2.3.1.15
   Glycerol 3-phosphate + cis-octadec-11-enoyl-[acyl-carrier protein] (n-C18:1) -> 1-octadec-11-enoyl-sn-glycerol 3-phosphate + acyl carrier protein  (cytosol)
   Genes: 470146.3.peg.1682 and 470146.3.peg.1683 and 470146.3.peg.2937

106. 1-octadec-7-enoyl-sn-glycerol 3-phosphate O-acyltransferase (n-C18:1), EC 2.3.1.51
   1-octadec-11-enoyl-sn-glycerol 3-phosphate + cis-octadec-11-enoyl-[acyl-carrier protein] (n-C18:1) -> acyl carrier protein + 1,2-dioctadec-11-enoyl-sn-glycerol 3-phosphate  (cytosol)
   Genes: 470146.3.peg.1333 or 470146.3.peg.239

107. CDP-diacylglycerol synthetase (n-C18:1), EC 2.7.7.41
   CTP + H+ + 1,2-dioctadec-11-enoyl-sn-glycerol 3-phosphate -> CDP-1,2-dioctadec-11-enoylglycerol + Diphosphate  (cytosol)
   Genes: 470146.3.peg.1753

108. Phosphatidylglycerol synthase (n-C18:1), EC 2.7.8.5
   CDP-1,2-dioctadec-11-enoylglycerol + Glycerol 3-phosphate -> CMP + H+ + Phosphatidylglycerophosphate (dioctadec-11-enoyl, n-C18:1)  (cytosol)
   Genes: 470146.3.peg.3028

109. Phosphatidylserine syntase (n-C18:1), EC 2.7.8.8
   CDP-1,2-dioctadec-11-enoylglycerol + L-serine -> CMP + H+ + phosphatidylserine (dioctadec-11-enoyl, n-C18:1)  (cytosol)
   Genes: 470146.3.peg.1884

110. Phosphatidylserine decarboxylase (n-C18:1), EC 4.1.1.65
   H+ + phosphatidylserine (dioctadec-11-enoyl, n-C18:1) -> CO2 + phosphatidylethanolamine (dioctadec-11-enoyl, n-C18:1)  (cytosol)
   Genes: 470146.3.peg.1885

111. Lysophospholipase L1 (2-acylglycerophosphotidate, n-C18:1)
   1-octadec-11-enoyl-sn-glycerol 3-phosphate + H2O -> Glycerol 3-phosphate + H+ + octadecenoate (n-C18:1)  (cytosol)
   Genes: 470146.3.peg.2053

112. glycerol-3-phosphate cytidylyltransferase, EC 2.7.7.39
   CTP + Glycerol 3-phosphate + H+ -> CDPglycerol + Diphosphate  (cytosol)
   Genes: 470146.3.peg.2770

113. Glycerol-3-Phosphate Dehydrogenase (NAD), EC 1.1.1.8, 1.1.1.94
   Glycerol 3-phosphate + NAD+ <-> Dihydroxyacetone phosphate + H+ + NADH  (cytosol)
   Genes: 470146.3.peg.2938

114. glycerol-3-phosphate dehydrogenase (NADP), EC 1.1.1.94
   Glycerol 3-phosphate + NADP+ <-> Dihydroxyacetone phosphate + H+ + NADPH  (cytosol)
   Genes: 470146.3.peg.2938

115. diacylglycerol kinase (n-C12:0)
   1,2-Diacyl-sn-glycerol (didodecanoyl, n-C12:0) + ATP -> ADP + H+ + 1,2-didodecanoyl-sn-glycerol 3-phosphate  (cytosol)
   Genes: 470146.3.peg.450

116. diacylglycerol kinase (n-C14:0)
   1,2-Diacyl-sn-glycerol (ditetradecanoyl, n-C14:0) + ATP -> ADP + H+ + 1,2-ditetradecanoyl-sn-glycerol 3-phosphate  (cytosol)
   Genes: 470146.3.peg.450

117. diacylglycerol kinase (n-C14:1)
   1,2-Diacyl-sn-glycerol (ditetradec-7-enoyl, n-C14:1) + ATP -> ADP + H+ + 1,2-ditetradec-7-enoyl-sn-glycerol 3-phosphate  (cytosol)
   Genes: 470146.3.peg.450

118. diacylglycerol kinase (n-C16:0), EC 2.7.1.107
   1,2-Diacyl-sn-glycerol (dihexadecanoyl, n-C16:0) + ATP -> ADP + H+ + 1,2-dihexadecanoyl-sn-glycerol 3-phosphate  (cytosol)
   Genes: 470146.3.peg.450

119. diacylglycerol kinase (n-C16:1)
   1,2-Diacyl-sn-glycerol (dihexadec-9-enoyl, n-C16:1) + ATP -> ADP + H+ + 1,2-dihexadec-9-enoyl-sn-glycerol 3-phosphate  (cytosol)
   Genes: 470146.3.peg.450

120. diacylglycerol kinase (n-C18:0)
   1,2-Diacyl-sn-glycerol (dioctadecanoyl, n-C18:0) + ATP -> ADP + H+ + 1,2-dioctadecanoyl-sn-glycerol 3-phosphate  (cytosol)
   Genes: 470146.3.peg.450

121. diacylglycerol kinase (n-C18:1)
   1,2-Diacyl-sn-glycerol (dioctadec-11-enoyl, n-C18:1) + ATP -> ADP + H+ + 1,2-dioctadec-11-enoyl-sn-glycerol 3-phosphate  (cytosol)
   Genes: 470146.3.peg.450

122. Glycerophosphodiester Phosphodiesterase (Glycerophosphocholine), EC 3.1.4.2, 3.1.4.46
   sn-Glycero-3-phosphocholine + H2O -> Choline + Glycerol 3-phosphate + H+  (cytosol)
   Genes: 470146.3.peg.2334 or 470146.3.peg.915

123. anteisoheptadecanoyl-Diacylglycerol kinase
   1,2-Dianteisoheptadecanoyl-sn-glycerol + ATP -> ADP + H+ + 1,2-dianteisoheptadecanoyl-sn-glycerol 3-phosphate (14-methyl-hexadecanoyl, anteiso-C17)  (cytosol)
   Genes: 470146.3.peg.450

124. anteisopentadecanoyl-Diacylglycerol kinase
   1,2-Dianteisopentadecanoyl-sn-glycerol + ATP -> ADP + H+ + 1,2-dianteisopentadecanoyl-sn-glycerol 3-phosphate (12-methyl-tetradecanoyl, anteiso-C15)  (cytosol)
   Genes: 470146.3.peg.450

125. isoheptadecanoyl-Diacylglycerol kinase
   1,2-Diisoheptadecanoyl-sn-glycerol + ATP -> ADP + H+ + 1,2-diisoheptadecanoyl-sn-glycerol 3-phosphate (15-methyl-hexadecanoyl, iso-C17)  (cytosol)
   Genes: 470146.3.peg.450

126. isohexadecanoyl-Diacylglycerol kinase
   1,2-Diisohexadecanoyl-sn-glycerol + ATP -> ADP + H+ + 1,2-diisohexadecanoyl-sn-glycerol 3-phosphate (14-methyl-pentadecanoyl, iso-C16)  (cytosol)
   Genes: 470146.3.peg.450

127. isopentadecanoyl-Diacylglycerol kinase
   1,2-Diisopentadecanoyl-sn-glycerol + ATP -> ADP + H+ + 1,2-diisopentadecanoyl-sn-glycerol 3-phosphate (13-methyl-tetradecanoyl, iso-C15)  (cytosol)
   Genes: 470146.3.peg.450

128. isotetradecanoyl-Diacylglycerol kinase
   1,2-Diisotetradecanoyl-sn-glycerol + ATP -> ADP + H+ + 1,2-diisotetradecanoyl-sn-glycerol 3-phosphate (12-methyl-tridecanoyl, iso-C14)  (cytosol)
   Genes: 470146.3.peg.450

129. Lysophospholipase L1 (2-acylglycerophosphoethanolamine, n-C12:0)
   1-Acyl-sn-glycero-3-phosphoethanolamine (n-C12:0) + H2O -> laurate + sn-Glycero-3-phosphoethanolamine + H+  (cytosol)
   Genes: 470146.3.peg.2053

130. Glycerophosphodiester phosphodiesterase (Glycerophosphoethanolamine), EC 3.1.4.2, 3.1.4.46
   sn-Glycero-3-phosphoethanolamine + H2O -> Ethanolamine + Glycerol 3-phosphate + H+  (cytosol)
   Genes: 470146.3.peg.2334 or 470146.3.peg.915

131. Lysophospholipase L1 (2-acylglycerophosphoethanolamine, n-C14:0)
   1-Acyl-sn-glycero-3-phosphoethanolamine (n-C14:0) + H2O -> sn-Glycero-3-phosphoethanolamine + H+ + tetradecanoate (n-C14:0)  (cytosol)
   Genes: 470146.3.peg.2053

132. Lysophospholipase L1 (2-acylglycerophosphoethanolamine, n-C14:1)
   1-Acyl-sn-glycero-3-phosphoethanolamine (n-C14:1) + H2O -> sn-Glycero-3-phosphoethanolamine + H+ + tetradecenoate (n-C14:1)  (cytosol)
   Genes: 470146.3.peg.2053

133. Lysophospholipase L1 (2-acylglycerophosphoethanolamine, n-C16:0)
   1-Acyl-sn-glycero-3-phosphoethanolamine (n-C16:0) + H2O -> sn-Glycero-3-phosphoethanolamine + H+ + Hexadecanoate (n-C16:0)  (cytosol)
   Genes: 470146.3.peg.2053

134. Lysophospholipase L1 (2-acylglycerophosphoethanolamine, n-C16:1)
   1-Acyl-sn-glycero-3-phosphoethanolamine (n-C16:1) + H2O -> sn-Glycero-3-phosphoethanolamine + H+ + Hexadecenoate (n-C16:1)  (cytosol)
   Genes: 470146.3.peg.2053

135. Lysophospholipase L1 (2-acylglycerophosphoethanolamine, n-C18:0)
   1-Acyl-sn-glycero-3-phosphoethanolamine (n-C18:0) + H2O -> sn-Glycero-3-phosphoethanolamine + H+ + octadecanoate (n-C18:0)  (cytosol)
   Genes: 470146.3.peg.2053

136. Lysophospholipase L1 (2-acylglycerophosphoethanolamine, n-C18:1)
   1-Acyl-sn-glycero-3-phosphoethanolamine (n-C18:1) + H2O -> sn-Glycero-3-phosphoethanolamine + H+ + octadecenoate (n-C18:1)  (cytosol)
   Genes: 470146.3.peg.2053

137. Lysophospholipase L1 (2-acylglycerophosphoglycerol, n-C12:0)
   1-Acyl-sn-glycero-3-phosphoglycerol (n-C12:0) + H2O -> laurate + Glycerophosphoglycerol + H+  (cytosol)
   Genes: 470146.3.peg.2053

138. Glycerophosphodiester phosphodiesterase (Glycerophosphoglycerol), EC 3.1.4.46
   Glycerophosphoglycerol + H2O -> Glycerol 3-phosphate + Glycerol + H+  (cytosol)
   Genes: 470146.3.peg.2334 or 470146.3.peg.915

139. Lysophospholipase L1 (2-acylglycerophosphoglycerol, n-C14:0)
   1-Acyl-sn-glycero-3-phosphoglycerol (n-C14:0) + H2O -> Glycerophosphoglycerol + H+ + tetradecanoate (n-C14:0)  (cytosol)
   Genes: 470146.3.peg.2053

140. Lysophospholipase L1 (2-acylglycerophosphoglycerol, n-C14:1)
   1-Acyl-sn-glycero-3-phosphoglycerol (n-C14:1) + H2O -> Glycerophosphoglycerol + H+ + tetradecenoate (n-C14:1)  (cytosol)
   Genes: 470146.3.peg.2053

141. Lysophospholipase L1 (2-acylglycerophosphoglycerol, n-C16:0)
   1-Acyl-sn-glycero-3-phosphoglycerol (n-C16:0) + H2O -> Glycerophosphoglycerol + H+ + Hexadecanoate (n-C16:0)  (cytosol)
   Genes: 470146.3.peg.2053

142. Lysophospholipase L1 (2-acylglycerophosphoglycerol, n-C16:1)
   1-Acyl-sn-glycero-3-phosphoglycerol (n-C16:1) + H2O -> Glycerophosphoglycerol + H+ + Hexadecenoate (n-C16:1)  (cytosol)
   Genes: 470146.3.peg.2053

143. Lysophospholipase L1 (2-acylglycerophosphoglycerol, n-C18:0)
   1-Acyl-sn-glycero-3-phosphoglycerol (n-C18:0) + H2O -> Glycerophosphoglycerol + H+ + octadecanoate (n-C18:0)  (cytosol)
   Genes: 470146.3.peg.2053

144. Lysophospholipase L1 (2-acylglycerophosphoglycerol, n-C18:1)
   1-Acyl-sn-glycero-3-phosphoglycerol (n-C18:1) + H2O -> Glycerophosphoglycerol + H+ + octadecenoate (n-C18:1)  (cytosol)
   Genes: 470146.3.peg.2053

145. Lysophospholipase L2 (2-acylglycerophosphotidate, n-C12:0), EC 3.1.1.5
   2-dodecanoyl-sn-glycerol 3-phosphate + H2O -> laurate + Glycerol 3-phosphate + 2 H+  (cytosol)
   Genes: 470146.3.peg.2053

146. Lysophospholipase L2 (2-acylglycerophosphotidate, n-C14:0), EC 3.1.1.5
   2-tetradecanoyl-sn-glycerol 3-phosphate + H2O -> Glycerol 3-phosphate + 2 H+ + tetradecanoate (n-C14:0)  (cytosol)
   Genes: 470146.3.peg.2053

147. Lysophospholipase L2 (2-acylglycerophosphotidate, n-C14:1), EC 3.1.1.5
   2-tetradec-7-enoyl-sn-glycerol 3-phosphate + H2O -> Glycerol 3-phosphate + 2 H+ + tetradecenoate (n-C14:1)  (cytosol)
   Genes: 470146.3.peg.2053

148. Lysophospholipase L2 (2-acylglycerophosphotidate, n-C16:0), EC 3.1.1.5
   2-hexadecanoyl-sn-glycerol 3-phosphate + H2O -> Glycerol 3-phosphate + 2 H+ + Hexadecanoate (n-C16:0)  (cytosol)
   Genes: 470146.3.peg.2053

149. Lysophospholipase L2 (2-acylglycerophosphotidate, n-C16:1)
   2-hexadec-9-enoyl-sn-glycerol 3-phosphate + H2O -> Glycerol 3-phosphate + 2 H+ + Hexadecenoate (n-C16:1)  (cytosol)
   Genes: 470146.3.peg.2053

150. Lysophospholipase L2 (2-acylglycerophosphotidate, n-C18:0), EC 3.1.1.5
   2-octadecanoyl-sn-glycerol 3-phosphate + H2O -> Glycerol 3-phosphate + 2 H+ + octadecanoate (n-C18:0)  (cytosol)
   Genes: 470146.3.peg.2053

151. Lysophospholipase L2 (2-acylglycerophosphotidate, n-C18:1)
   2-octadec-11-enoyl-sn-glycerol 3-phosphate + H2O -> Glycerol 3-phosphate + 2 H+ + octadecenoate (n-C18:1)  (cytosol)
   Genes: 470146.3.peg.2053

152. Lysophospholipase L2 (2-acylglycerophosphoethanolamine, n-C12:0)
   2-Acyl-sn-glycero-3-phosphoethanolamine (n-C12:0) + H2O -> laurate + sn-Glycero-3-phosphoethanolamine + H+  (cytosol)
   Genes: 470146.3.peg.2053

153. Lysophospholipase L2 (2-acylglycerophosphoethanolamine, n-C14:0)
   2-Acyl-sn-glycero-3-phosphoethanolamine (n-C14:0) + H2O -> sn-Glycero-3-phosphoethanolamine + H+ + tetradecanoate (n-C14:0)  (cytosol)
   Genes: 470146.3.peg.2053

154. Lysophospholipase L2 (2-acylglycerophosphoethanolamine, n-C14:1)
   2-Acyl-sn-glycero-3-phosphoethanolamine (n-C14:1) + H2O -> sn-Glycero-3-phosphoethanolamine + H+ + tetradecenoate (n-C14:1)  (cytosol)
   Genes: 470146.3.peg.2053

155. Lysophospholipase L2 (2-acylglycerophosphoethanolamine, n-C16:0), EC 3.1.1.5
   2-Acyl-sn-glycero-3-phosphoethanolamine (n-C16:0) + H2O -> sn-Glycero-3-phosphoethanolamine + H+ + Hexadecanoate (n-C16:0)  (cytosol)
   Genes: 470146.3.peg.2053

156. Lysophospholipase L2 (2-acylglycerophosphoethanolamine, n-C16:1)
   2-Acyl-sn-glycero-3-phosphoethanolamine (n-C16:1) + H2O -> sn-Glycero-3-phosphoethanolamine + H+ + Hexadecenoate (n-C16:1)  (cytosol)
   Genes: 470146.3.peg.2053

157. Lysophospholipase L2 (2-acylglycerophosphoethanolamine, n-C18:0), EC 3.1.1.5
   2-Acyl-sn-glycero-3-phosphoethanolamine (n-C18:0) + H2O -> sn-Glycero-3-phosphoethanolamine + H+ + octadecanoate (n-C18:0)  (cytosol)
   Genes: 470146.3.peg.2053

158. Lysophospholipase L2 (2-acylglycerophosphoethanolamine, n-C18:1)
   2-Acyl-sn-glycero-3-phosphoethanolamine (n-C18:1) + H2O -> sn-Glycero-3-phosphoethanolamine + H+ + octadecenoate (n-C18:1)  (cytosol)
   Genes: 470146.3.peg.2053

159. Lysophospholipase L2 (2-acylglycerophosphoglycerol, n-C12:0)
   2-Acyl-sn-glycero-3-phosphoglycerol (n-C12:0) + H2O -> laurate + Glycerophosphoglycerol + H+  (cytosol)
   Genes: 470146.3.peg.2053

160. Lysophospholipase L2 (2-acylglycerophosphoglycerol, n-C14:0)
   2-Acyl-sn-glycero-3-phosphoglycerol (n-C14:0) + H2O -> Glycerophosphoglycerol + H+ + tetradecanoate (n-C14:0)  (cytosol)
   Genes: 470146.3.peg.2053

161. Lysophospholipase L2 (2-acylglycerophosphoglycerol, n-C14:1)
   2-Acyl-sn-glycero-3-phosphoglycerol (n-C14:1) + H2O -> Glycerophosphoglycerol + H+ + tetradecenoate (n-C14:1)  (cytosol)
   Genes: 470146.3.peg.2053

162. Lysophospholipase L2 (2-acylglycerophosphoglycerol, n-C16:0)
   2-Acyl-sn-glycero-3-phosphoglycerol (n-C16:0) + H2O -> Glycerophosphoglycerol + H+ + Hexadecanoate (n-C16:0)  (cytosol)
   Genes: 470146.3.peg.2053

163. Lysophospholipase L2 (2-acylglycerophosphoglycerol, n-C16:1)
   2-Acyl-sn-glycero-3-phosphoglycerol (n-C16:1) + H2O -> Glycerophosphoglycerol + H+ + Hexadecenoate (n-C16:1)  (cytosol)
   Genes: 470146.3.peg.2053

164. Lysophospholipase L2 (2-acylglycerophosphoglycerol, n-C18:0)
   2-Acyl-sn-glycero-3-phosphoglycerol (n-C18:0) + H2O -> Glycerophosphoglycerol + H+ + octadecanoate (n-C18:0)  (cytosol)
   Genes: 470146.3.peg.2053

165. Lysophospholipase L2 (2-acylglycerophosphoglycerol, n-C18:1)
   2-Acyl-sn-glycero-3-phosphoglycerol (n-C18:1) + H2O -> Glycerophosphoglycerol + H+ + octadecenoate (n-C18:1)  (cytosol)
   Genes: 470146.3.peg.2053

Subsystem: Glycerophospholipid metabolism